SRR9220127.asm1 (Gibbons-Lab/2021_microbiome_course_data): Cysteine Metabolism
Organism: an organism or community that the file does not name
20 reactions and 49 genes.
The model file names no subsystems; reactions are grouped by the subsystem or pathway that their identifiers have in BiGG, VMH, KEGG or MetaCyc, so a group may be only a fragment of its pathway.

1. 3-sulfino-alanine transaminase (irreversible), EC 2.6.1.1
   3-Sulfino-L-alanine + 2-Oxoglutarate + H+ ⇌ 3-Sulfinopyruvate + L-Glutamate  (cytosol)
   Genes: k141_431_9 or k141_477_6 or k141_479_5 or k141_509_85
   MetaNetX MNXR94980

2. Alanyl aminopeptidase (cys-gly), EC 3.4.11.1, 3.4.11.2, 3.4.11.23, 3.4.13.-, 3.4.13.18
   Cys Gly + H2O → L-Cysteine + Glycine  (cytosol)
   Genes: k141_148_10 or k141_240_128 or k141_472_20 or k141_479_1 or k141_648_122 or k141_648_249 or k141_648_256 or k141_833_5 or (k141_240_128 and k141_410_17 and k141_710_27)
   Rhea 28783, 28784; KEGG R00899; MetaNetX MNXR95828

3. Cysteine Desulfhydrase, EC 4.4.1.1, 4.4.1.28, 4.4.1.8
   L-Cysteine + H2O → Hydrogen sulfide + Ammonium + Pyruvate  (cytosol)
   Genes: k141_111_16 or k141_388_51 or k141_52_7 or k141_538_110 or k141_647_13 or k141_706_12 or k141_729_40
   Rhea 24931, 24932; KEGG R00782; MetaNetX MNXR96994

4. Cysteine synthase, EC 2.5.1.47, 2.5.1.65
   O-Acetyl-L-serine + Hydrogen sulfide → Acetate + L-Cysteine + H+  (cytosol)
   Genes: k141_224_7 or k141_648_144 or k141_648_150 or k141_706_12
   Rhea 14829, 14830; KEGG R00897; MetaNetX MNXR97007

5. Cysteine desulfurase
   L-Cysteine ⇌ L-Alanine + Sulfur  (cytosol)
   Genes: k141_648_256
   MetaNetX MNXR138195

6. Cysteine transaminase, EC 2.6.1.1, 2.6.1.3
   2-Oxoglutarate + L-Cysteine → L-Glutamate + Mercaptopyruvate  (cytosol)
   Genes: k141_331_6 or k141_431_9 or k141_477_6 or k141_479_5 or k141_509_85
   Rhea 17441, 17442; KEGG R00895, R00896; MetaNetX MNXR96990

7. 3-mercaptopyruvate sulfurtransferase, EC 2.8.1.2
   Hydrogen cyanide + Mercaptopyruvate → H+ + Pyruvate + Thiocyanate  (cytosol)
   Genes: k141_648_246 or k141_654_141
   Rhea 21740, 21741; KEGG R03106; MetaNetX MNXR138585

8. Cysteine synthase, EC 2.5.1.47, 2.5.1.65
   O-Acetyl-L-serine + Hydrogen sulfide → Acetate + L-Cysteine + H+  (cytosol)
   Genes: k141_224_7
   Rhea 14829, 14830; KEGG R00897; MetaNetX MNXR97007

9. ASPA2
   3-Sulfino-L-alanine + 2-Oxoglutarate + H+ → 3-Sulfinopyruvate + L-Glutamate  (cytosol)
   Genes: k141_331_6

10. D-cysteine desulfhydrase, EC 4.4.1.15
   D-Cysteine + H2O → Hydrogen sulfide + Ammonium + Pyruvate  (cytosol)
   Genes: k141_111_16
   Rhea 11268, 11269; KEGG R01874; MetaNetX MNXR96992

11. Sulfate adenyltransferase, EC 2.7.7.4
   ATP + GTP + H2O + Sulfate → Adenosine 5'-phosphosulfate + GDP + Phosphate + Diphosphate  (cytosol)
   Genes: k141_682_94 and k141_682_95
   MetaNetX MNXR104241

12. Adenylyl-sulfate kinase, EC 2.7.1.25
   Adenosine 5'-phosphosulfate + ATP → ADP + H+ + 3'-Phosphoadenylyl sulfate  (cytosol)
   Genes: k141_682_93 or k141_682_94 or k141_817_6 or k141_817_8 or (k141_682_94 and k141_682_95)
   Rhea 24152, 24153; KEGG R00509; MetaNetX MNXR95159

13. Phosphoadenylyl-sulfate reductase (thioredoxin), EC 1.8.4.8
   3'-Phosphoadenylyl sulfate + Reduced thioredoxin → 2 H+ + Adenosine 3',5'-bisphosphate + Sulfite + Oxidized thioredoxin  (cytosol)
   Genes: k141_418_17 or k141_651_7 or k141_682_106 or k141_702_78 or k141_741_41 or k141_871_2 or (k141_418_17 and k141_682_106) or (k141_682_106 and k141_741_41)
   KEGG R02021; MetaNetX MNXR102376

14. 3',5'-bisphosphate nucleotidase, EC 3.1.3.7, 3.1.3.97
   H2O + Adenosine 3',5'-bisphosphate → AMP + Phosphate  (cytosol)
   Genes: k141_240_171 or k141_682_87
   Rhea 10040, 10041; KEGG R00188; MetaNetX MNXR96321

15. Sulfite reductase (NADPH2), EC 1.8.1.2
   5 H+ + 3 NADPH + Sulfite → 3 H2O + Hydrogen sulfide + 3 NADP+  (cytosol)
   Genes: k141_682_107 or k141_682_108 or k141_834_7 or (k141_682_107 and k141_682_108)
   Rhea 13801, 13802; KEGG R00858; MetaNetX MNXR104650

16. Phosphoadenylyl-sulfate reductase (glutaredoxin), EC 1.8.4.8
   Glutaredoxin (reduced) + 3'-Phosphoadenylyl sulfate → Glutaredoxin (oxidized) + 2 H+ + Adenosine 3',5'-bisphosphate + Sulfite  (cytosol)
   Genes: k141_160_17 or k141_479_83 or k141_538_142 or k141_682_106 or (k141_160_17 and k141_682_106) or (k141_479_83 and k141_682_106) or (k141_538_142 and k141_682_106) or (k141_671_91 and k141_682_106)
   MetaNetX MNXR102377

17. Serine O-acetyltransferase, EC 2.3.1.30
   Acetyl-CoA + L-Serine ⇌ O-Acetyl-L-serine + CoA  (cytosol)
   Genes: k141_160_14 or k141_235_3
   Rhea 24560, 24561; KEGG R00586; MetaNetX MNXR104275

18. Cysteine synthase  Thiosulfate, EC 2.5.1.47, 2.5.1.49, 4.2.99.8
   O-Acetyl-L-serine + Reduced thioredoxin + Thiosulfate → Acetate + L-Cysteine + H+ + Sulfite + Oxidized thioredoxin  (cytosol)
   Genes: k141_224_7 or k141_648_144 or k141_648_150 or k141_706_12
   KEGG R04859; MetaNetX MNXR95636

19. O-acetyl-L-serine sulfhydrylase, EC 2.5.1.47
   O-Acetyl-L-serine + Thiosulfate → Acetate + S-Sulfo-L-cysteine  (cytosol)
   Genes: k141_224_7 or k141_52_7 or k141_648_144 or k141_648_150
   Rhea 30891, 30892; KEGG R03132; MetaNetX MNXR95415

20. S-sulfo-L-cysteine sulfite lyase
   2 Reduced glutathione + S-Sulfo-L-cysteine → L-Cysteine + Oxidized glutathione + H+ + Sulfite  (cytosol)
   MetaNetX MNXR104299